One subsystem of Path2Models BMID000000141340, a genome-scale metabolic model of Corynebacterium glutamicum (strain R): 40 reactions and 52 genes.
The model assigns no subsystems; reactions are grouped by the KEGG pathway of their KEGG reaction, so a group may be only a fragment of its pathway. Arrows are two-way because the pipeline did not curate directions.

reaction | equation | compartment | EC | gene rule | PMID
Urea amidohydrolase | 2 H(+) + urea + H2O <=> CO(2) + 2 NH4(+) | intracellular | 3.5.1.5 | cgR_0103 or cgR_0104 or cgR_0105 or MetaCyc_GJBE_112_MONOMER or MetaCyc_GJBE_113_MONOMER or MetaCyc_GJBE_114_MONOMER | -
S-adenosyl-L-methionine carboxy-lyase [(5-deoxy-5-adenosyl)(3-aminopropyl)methylsulfonium-forming] | H(+) + S-adenosyl-L-methionine <=> CO(2) + S-adenosylmethioninaminium | intracellular | 4.1.1.50 | - | -
S-adenosylmethioninamine:putrescine 3-aminopropyltransferase | H(+) + spermidine(3+) + 5'-S-methyl-5'-thioadenosine <=> putrescine + S-adenosylmethioninaminium | intracellular | 2.5.1.16 | cgR_2603 or MetaCyc_GJBE_2728_MONOMER | -
S-adenosylmethioninamine:spermidine 3-aminopropyltransferase | H(+) + 5'-S-methyl-5'-thioadenosine + spermine(4+) <=> spermidine(3+) + S-adenosylmethioninaminium | intracellular | 2.5.1.16, 2.5.1.22 | cgR_2603 | -
ATP:carbamate phosphotransferase | 2 H(+) + carbamoyl phosphate(2-) + ADP <=> CO(2) + NH4(+) + ATP | intracellular | 2.7.2.2 | - | -
L-glutamate:NAD+ oxidoreductase (deaminating) | H2O + NAD(+) + L-glutamate <=> H(+) + NADH(2-) + NH4(+) + 2-oxoglutarate | intracellular | 1.4.1.2, 1.4.1.3, 1.4.1.4 | cgR_2827 or cgR_1964 or cgR_0263 or cgR_0264 | -
L-Glutamate:NADP+ oxidoreductase (deaminating) | H2O + NADP(+) + L-glutamate <=> H(+) + NH4(+) + 2-oxoglutarate + NADPH | intracellular | 1.4.1.13, 1.4.1.2, 1.4.1.3, 1.4.1.4 | cgR_2827 or cgR_1964 or cgR_0263 or cgR_0264 or MetaCyc_GJBE_276_MONOMER or MetaCyc_GJBE_2048_MONOMER | -
N2-Acetyl-L-ornithine:2-oxoglutarate aminotransferase | 2-oxoglutarate + N(2)-acetyl-L-ornithine zwitterion <=> 2-acetamido-5-oxopentanoate + L-glutamate | intracellular | 2.6.1.11 | cgR_1460 or MetaCyc_GJBE_1527_MONOMER | -
N-acetyl-L-glutamate-5-semialdehyde:NADP+ 5-oxidoreductase (phosphrylating) | H(+) + N-acetyl-L-gamma-glutamyl phosphate(3-) + NADPH <=> 2-acetamido-5-oxopentanoate + NADP(+) + phosphate | intracellular | 1.2.1.38 | cgR_1457 or MetaCyc_GJBE_1524_MONOMER | -
(S)-1-pyrroline-5-carboxylate:NADP+ oxidoreductase | 2 H2O + (S)-1-pyrroline-5-carboxylate + NADP(+) <=> H(+) + NADPH + L-glutamate | intracellular | 1.5.1.12 | cgR_0173 | -
L-Glutamate:ammonia ligase (ADP-forming) | H(+) + L-glutamine zwitterion + ADP + phosphate <=> NH4(+) + ATP + L-glutamate | intracellular | 6.3.1.2 | cgR_2093 or cgR_2106 or cgR_2392 | -
L-Glutamine amidohydrolase | H2O + L-glutamine zwitterion <=> NH4(+) + L-glutamate | intracellular | 1.4.1.13, 1.4.7.1, 3.5.1.2, 3.5.1.38, 4.3.3.6, 6.3.5.4, 6.3.5.5 | cgR_2392 or cgR_2093 or cgR_2106 or MetaCyc_GJBE_931_MONOMER or MetaCyc_GJBE_276_MONOMER or MetaCyc_GJBE_1732_MONOMER or MetaCyc_GJBE_1733_MONOMER or MetaCyc_GJBE_2496_MONOMER | -
(S)-1-pyrroline-5-carboxylate:NAD+ oxidoreductase | 2 H2O + (S)-1-pyrroline-5-carboxylate + NAD(+) <=> H(+) + NADH(2-) + L-glutamate | intracellular | 1.5.1.-, 1.5.1.12 | cgR_0173 | -
acetyl-CoA:L-glutamate N-acetyltransferase | H(+) + CoA + N-acetyl-L-glutamate(2-) <=> acetyl-CoA(4-) + L-glutamate | intracellular | 2.1.4.1, 2.3.1.1 | cgR_1458 or MetaCyc_GJBE_1525_MONOMER | -
N2-Acetyl-L-ornithine:L-glutamate N-acetyltransferase | L-ornithinium(1+) + N-acetyl-L-glutamate(2-) <=> N(2)-acetyl-L-ornithine zwitterion + L-glutamate | intracellular | 2.3.1.35 | cgR_1458 or MetaCyc_GJBE_1525_MONOMER | -
N2-Acetyl-L-ornithine amidohydrolase | H2O + N(2)-acetyl-L-ornithine zwitterion <=> L-ornithinium(1+) + acetate | intracellular | 3.5.1.14, 3.5.1.16 | cgR_1458 | -
Carbamoyl-phosphate:L-ornithine carbamoyltransferase | H(+) + L-citrulline zwitterion + phosphate <=> L-ornithinium(1+) + carbamoyl phosphate(2-) | intracellular | 2.1.3.3 | cgR_1461 or MetaCyc_GJBE_1528_MONOMER | -
L-ornithine ammonia-lyase (cyclizing; L-proline-forming) | L-ornithinium(1+) <=> L-proline + NH4(+) | intracellular | 4.3.1.12 | cgR_1630 or MetaCyc_GJBE_1704_MONOMER | -
Creatinine iminohydrolase | H(+) + creatinine + H2O <=> NH4(+) + N-methylhydantoin | intracellular | 3.5.4.1, 3.5.4.21 | cgR_0096 | -
L-Proline:NAD+ 5-oxidoreductase | H(+) + H(+) + NADH(2-) + (S)-1-pyrroline-5-carboxylate <=> L-proline + NAD(+) | intracellular | 1.5.1.2, 1.5.99.8 | cgR_0483 or cgR_0173 | -
trans-4-Hydroxy-L-proline:NAD+ 5-oxidoreductase | H(+) + H(+) + NADH(2-) + 1-pyrroline-3-hydroxy-5-carboxylate <=> NAD(+) + trans-4-hydroxy-L-proline zwitterion | intracellular | 1.5.1.12, 1.5.1.2 | cgR_0483 | -
trans-4-Hydroxy-L-proline:NADP+ 5-oxidoreductase | H(+) + H(+) + NADPH + 1-pyrroline-3-hydroxy-5-carboxylate <=> NADP(+) + trans-4-hydroxy-L-proline zwitterion | intracellular | 1.5.1.12, 1.5.1.2 | cgR_0483 | -
trans-4-Hydroxy-L-proline:(acceptor) oxidoreductase | H(+) + FADH2 + 1-pyrroline-3-hydroxy-5-carboxylate <=> trans-4-hydroxy-L-proline zwitterion + FAD | intracellular | 1.5.-.-, 1.5.1.12, 1.5.99.8 | cgR_0483 | -
L-Proline:NADP+ 5-oxidoreductase | 2 H(+) + (S)-1-pyrroline-5-carboxylate + NADPH <=> L-proline + NADP(+) | intracellular | 1.5.1.2 | cgR_0483 or cgR_0173 or MetaCyc_GJBE_503_MONOMER | -
L-1-Pyrroline-3-hydroxy-5-carboxylate:NADP+ oxidoreductase | 2 H2O + NADP(+) + 1-pyrroline-3-hydroxy-5-carboxylate <=> H(+) + 4-hydroxy-L-glutamate(1-) + NADPH | intracellular | 1.5.1.12 | cgR_0173 | -
L-1-Pyrroline-3-hydroxy-5-carboxylate:NAD+ oxidoreductase | 2 H2O + NAD(+) + 1-pyrroline-3-hydroxy-5-carboxylate <=> H(+) + NADH(2-) + 4-hydroxy-L-glutamate(1-) | intracellular | 1.5.1.-, 1.5.1.12 | cgR_0173 | -
L-erythro-4-Hydroxyglutamate:NAD+ oxidoreductase | H2O + L-4-hydroxyglutamate semialdehyde + NAD(+) <=> 2 H(+) + NADH(2-) + 4-hydroxy-L-glutamate(1-) | intracellular | 1.5.1.12, 1.5.99.8 | cgR_0173 | -
L-Glutamate 5-semialdehyde:NAD+ oxidoreductase | H2O + L-glutamic 5-semialdehyde zwitterion + NAD(+) <=> 2 H(+) + NADH(2-) + L-glutamate | intracellular | 1.5.1.12 | cgR_0173 | -
ATP:L-glutamate 5-phosphotransferase | ATP + L-glutamate <=> L-gamma-glutamyl phosphate(2-) + ADP | intracellular | 2.7.2.11 | cgR_2239 or MetaCyc_GJBE_2334_MONOMER | -
L-glutamate-5-semialdehyde:NADP+ 5-oxidoreductase (phosphorylating) | H(+) + L-gamma-glutamyl phosphate(2-) + NADPH <=> L-glutamic 5-semialdehyde zwitterion + NADP(+) + phosphate | intracellular | 1.2.1.41 | cgR_2237 or MetaCyc_GJBE_2332_MONOMER | -
R03314 | H(+) + H2O + (S)-1-pyrroline-5-carboxylate <=> L-glutamic 5-semialdehyde zwitterion | intracellular | - | - | -
4-Aminobutyraldehyde:NAD+ oxidoreductase | H2O + 4-ammoniobutanal + NADP(+) <=> 2 H(+) + 4-aminobutanoate + NADPH | intracellular | 1.2.1.3 | cgR_0018 or cgR_2330 or cgR_2572 or cgR_2686 or cgR_2826 | -
4-aminobutanal:NAD+ 1-oxidoreductase | H2O + 4-ammoniobutanal + NAD(+) <=> 2 H(+) + NADH(2-) + 4-aminobutanoate | intracellular | 1.2.1.-, 1.2.1.19, 1.2.1.3 | cgR_0018 or cgR_2330 or cgR_2572 or cgR_2686 or cgR_2826 | -
N4-Acetylaminobutanal:NAD+ oxidoreductase | 2 H(+) + NADH(2-) + 4-acetamidobutanoate <=> 4-acetamidobutanal + H2O + NAD(+) | intracellular | 1.2.1.3 | cgR_0018 or cgR_2330 or cgR_2572 or cgR_2686 or cgR_2826 or MetaCyc_GJBE_689_MONOMER | -
N-succinyl-L-glutamate 5-semialdehyde:NAD+ oxidoreductase | 2 H(+) + NADH(2-) + N-(3-carboxylatopropanoyl)-L-glutamate(3-) <=> N-succinyl-L-glutamic 5-semialdehyde(2-) + H2O + NAD(+) | intracellular | 1.2.1.71 | MetaCyc_GJBE_689_MONOMER | -
L-proline:(acceptor) oxidoreductase | H(+) + AH2 + (S)-1-pyrroline-5-carboxylate <=> L-proline + an oxidized electron acceptor | intracellular | 1.5.99.8 | cgR_0173 or cgR_0483 | -
2-(Nomega-L-arginino)succinate arginine-lyase (fumarate-forming) | L-argininium(1+) + fumarate(2-) <=> (N(omega)-L-arginino)succinate(1-) | intracellular | 4.3.2.1 | cgR_1464 or MetaCyc_GJBE_1531_MONOMER | -
L-Citrulline:L-aspartate ligase (AMP-forming) | H(+) + diphosphate(3-) + AMP + (N(omega)-L-arginino)succinate(1-) <=> L-citrulline zwitterion + ATP + L-aspartate(1-) | intracellular | 6.3.4.5 | cgR_1463 or MetaCyc_GJBE_1530_MONOMER | -
ATP:N-acetyl-L-glutamate 5-phosphotransferase | ATP + N-acetyl-L-glutamate(2-) <=> N-acetyl-L-gamma-glutamyl phosphate(3-) + ADP | intracellular | 2.7.2.8 | cgR_1459 or MetaCyc_GJBE_1526_MONOMER | -
D-4-Hydroxy-2-oxoglutarate glyoxylate-lyase | pyruvate + glyoxylate <=> D-4-hydroxy-2-oxoglutarate | intracellular | 4.1.1.3, 4.1.2.14, 4.1.3.16 | cgR_0207 | -

Subsystem: Arginine and proline metabolism